One subsystem of lgmncmodiMM904_NADcorrected_1127_MTHFDi (tlawrence3/Tasmanian-Devil), a genome-scale metabolic model of Saccharomyces cerevisiae S288C: 7 reactions and 6 genes.
The model file names no subsystems; reactions are grouped by the subsystem or pathway that their identifiers have in BiGG, VMH, KEGG or MetaCyc, so a group may be only a fragment of its pathway.

1. Glycine hydroxymethyltransferase  reversible  mitochondrial, EC 2.1.2.1
   L_Serine + 5 6 7 8 Tetrahydrofolate <-> Glycine + 5 10 Methylenetetrahydrofolate  (mitochondrion)
   Genes: SHM1

2. 5 aminolevulinate synthase, EC 2.3.1.37
   Glycine + Succinyl_CoA -> 5 Amino 4 oxopentanoate + CO2 + Coenzyme_A  (mitochondrion)
   Genes: HEM1

3. Glycine cleavage complex  lipoamide   mitochondrial, EC 1.4.4.2
   Glycine + Lipoamide <-> S_aminomethyldihydrolipoamide + CO2  (mitochondrion)
   Genes: GCV1 and GCV2 and GCV3 and LPD1

4. Glycine cleavage system  lipoamide  irreversible  mitochondrial, EC 2.1.2.10
   S_aminomethyldihydrolipoamide + 5 6 7 8 Tetrahydrofolate -> Dihydrolipoamide + 5 10 Methylenetetrahydrofolate  (mitochondrion)
   Genes: GCV1 and GCV2 and GCV3 and LPD1

5. Glycine cleavage complex  lipoylprotein   mitochondrial, EC 1.4.4.2
   Glycine + Lipoylprotein <-> S_Aminomethyldihydrolipoylprotein + CO2  (mitochondrion)
   Genes: GCV1 and GCV2 and GCV3 and LPD1

6. Glycine cleavage complex  lipoylprotein  irreversible  mitochondrial, EC 2.1.2.10
   S_Aminomethyldihydrolipoylprotein + 5 6 7 8 Tetrahydrofolate -> Dihydrolipolprotein + 5 10 Methylenetetrahydrofolate  (mitochondrion)
   Genes: GCV1 and GCV2 and GCV3 and LPD1

7. Glycine cleavage complex  lipoylprotein   mitochondrial, EC 1.8.1.4
   Dihydrolipolprotein <-> Lipoylprotein  (mitochondrion)
   Genes: GCV1 and GCV2 and GCV3 and LPD1

Subsystem: Glycine, serine and threonine metabolism